outputA (diCenzo-GC/Tn-Core): Fatty acid biosynthesis
Organism: an organism or community that the file does not name
38 reactions and 37 genes.
The model file names no subsystems; reactions are grouped by the subsystem or pathway that their identifiers have in BiGG, VMH, KEGG or MetaCyc, so a group may be only a fragment of its pathway.

1. (3R)-3-Hydroxybutanoyl-[acyl-carrier-protein] hydro-lyase, EC 2.3.1.85, 2.3.1.86, 4.2.1.58
   D-3-Hydroxyhexanoyl-[acp] <-> H2O + (2E)-Hexenoyl-[acp]  (cytosol)
   Genes: smc02092 or smc00328

2. Hexanoyl-[acyl-carrier protein]:oxoacyl- and enoyl-reducing and, EC 1.3.1.10, 1.3.1.39, 2.3.1.85
   H+ + NADPH + (2E)-Hexenoyl-[acp] -> NADP + Hexanoyl-ACP  (cytosol)
   Genes: smb20493

3. hexanoyl-[acyl-carrier protein]:malonyl-[acyl-carrier-protein], EC 2.3.1.179, 2.3.1.180, 2.3.1.41
   H+ + Malonyl-acyl-carrierprotein- + Hexanoyl-ACP -> CO2 + ACP + 3-oxooctanoyl-acp  (cytosol)
   Genes: (smc01785 and (smc00574 or smc04273 or smc04275)) or smc00327

4. (3R)-3-Hydroxyoctanoyl-[acyl-carrier-protein]:NADP+ oxidoreductase, EC 1.1.1.100, 2.3.1.85, 2.3.1.86
   NADP + (R)-3-Hydroxyoctanoyl-[acyl-carrier protein] <-> H+ + NADPH + 3-oxooctanoyl-acp  (cytosol)
   Genes: smc02522 or smc00778 or smc00264 or smb20871 or sma1629 or sma1398 or smc02037 or smc00372 or smc01157 or smc00136 or smc01571 or sma2019 or smc00572 or smc04391 or smc02041 or smb21474 or sma2165 or sma1367 or smb20210 or smc01991 or sma1629 or smc00268 or smc00880

5. dodecanoyl-[acyl-carrier-protein]:malonyl-[acyl-carrier-protein], EC 2.3.1.179, 2.3.1.180, 2.3.1.41
   H+ + Malonyl-acyl-carrierprotein- + Dodecanoyl-ACP <-> CO2 + ACP + 3-oxotetradecanoyl-acp  (cytosol)
   Genes: (smc01785 and (smc00574 or smc04273 or smc04275)) or smc00327

6. (3R)-3-Hydroxytetradecanoyl-[acyl-carrier-protein]:NADP+, EC 1.1.1.100, 2.3.1.85, 2.3.1.86
   NADP + HMA <-> H+ + NADPH + 3-oxotetradecanoyl-acp  (cytosol)
   Genes: smc02522 or smc00778 or smc00264 or smb20871 or sma1629 or sma1398 or smc02037 or smc00372 or smc01157 or smc00136 or smc01571 or sma2019 or smc00572 or smc04391 or smc02041 or smb21474 or sma2165 or sma1367 or smb20210 or smc01991 or sma1629 or smc00268 or smc00880

7. acetyl-CoA:[acyl-carrier-protein] S-acetyltransferase, EC 2.3.1.179, 2.3.1.180, 2.3.1.38
   Acetyl-CoA + ACP <-> CoA + Acetyl-ACP  (cytosol)
   Genes: (smc01785 and (smc00574 or smc04273 or smc04275)) or smc00327

8. Acyl-[acyl-carrier-protein]:malonyl-[acyl-carrier-protein], EC 2.3.1.179, 2.3.1.180, 2.3.1.41
   H+ + Malonyl-acyl-carrierprotein- + Acetyl-ACP <-> CO2 + ACP + Acetoacetyl-ACP  (cytosol)
   Genes: (smc01785 and (smc00574 or smc04273 or smc04275)) or smc00327

9. (3R)-3-Hydroxybutanoyl-[acyl-carrier protein]:NADP+ oxidoreductase, EC 1.1.1.100, 2.3.1.85, 2.3.1.86
   NADP + (R)-3-Hydroxybutanoyl-[acyl-carrier protein] <-> H+ + NADPH + Acetoacetyl-ACP  (cytosol)
   Genes: smc02522 or smc00778 or smc00264 or smb20871 or sma1629 or sma1398 or smc02037 or smc00372 or smc01157 or smc00136 or smc01571 or sma2019 or smc00572 or smc04391 or smc02041 or smb21474 or sma2165 or sma1367 or smb20210 or smc01991 or sma1629 or smc00268 or smc00880

10. malonyl-ACP:[acyl-carrier-protein] transferase, EC 2.3.1.39, 2.3.1.85, 2.3.1.86
   ACP + Malonyl-CoA <-> CoA + Malonyl-acyl-carrierprotein-  (cytosol)
   Genes: smc00571

11. butyryl-[acyl-carrier protein]:malonyl-[acyl-carrier-protein], EC 2.3.1.179, 2.3.1.180, 2.3.1.41
   H+ + Malonyl-acyl-carrierprotein- + Butyryl-ACP -> CO2 + ACP + 3-Oxohexanoyl-[acp]  (cytosol)
   Genes: (smc01785 and (smc00574 or smc04273 or smc04275)) or smc00327

12. (3R)-3-Hydroxyhexanoyl-[acyl-carrier-protein]:NADP+ oxidoreductase, EC 1.1.1.100, 2.3.1.85, 2.3.1.86
   NADP + D-3-Hydroxyhexanoyl-[acp] <-> H+ + NADPH + 3-Oxohexanoyl-[acp]  (cytosol)
   Genes: smc02522 or smc00778 or smc00264 or smb20871 or sma1629 or sma1398 or smc02037 or smc00372 or smc01157 or smc00136 or smc01571 or sma2019 or smc00572 or smc04391 or smc02041 or smb21474 or sma2165 or sma1367 or smb20210 or smc01991 or sma1629 or smc00268 or smc00880

13. Decanoyl-[acyl-carrier protein]:malonyl-[acyl-carrier-protein], EC 2.3.1.179, 2.3.1.180, 2.3.1.41
   H+ + Malonyl-acyl-carrierprotein- + Decanoyl-ACP -> CO2 + ACP + 3-oxododecanoyl-acp  (cytosol)
   Genes: (smc01785 and (smc00574 or smc04273 or smc04275)) or smc00327

14. (3R)-3-Hydroxydodecanoyl-[acyl-carrier-protein]:NADP+ oxidoreductase, EC 1.1.1.100, 2.3.1.85, 2.3.1.86
   NADP + D-3-Hydroxydodecanoyl-[acp] <-> H+ + NADPH + 3-oxododecanoyl-acp  (cytosol)
   Genes: smc02522 or smc00778 or smc00264 or smb20871 or sma1629 or sma1398 or smc02037 or smc00372 or smc01157 or smc00136 or smc01571 or sma2019 or smc00572 or smc04391 or smc02041 or smb21474 or sma2165 or sma1367 or smb20210 or smc01991 or sma1629 or smc00268 or smc00880

15. Tetradecanoyl-[acyl-carrier protein]:malonyl-[acyl-carrier-protein], EC 2.3.1.179, 2.3.1.180, 2.3.1.41
   H+ + Malonyl-acyl-carrierprotein- + Myristoyl-ACP -> CO2 + ACP + 3-oxohexadecanoyl-acp  (cytosol)
   Genes: (smc01785 and (smc00574 or smc04273 or smc04275)) or smc00327

16. (3R)-3-Hydroxypalmitoyl-[acyl-carrier-protein]:NADP+ oxidoreductase, EC 1.1.1.100, 2.3.1.85, 2.3.1.86
   NADP + R-3-hydroxypalmitoyl-acyl-carrierprotein- <-> H+ + NADPH + 3-oxohexadecanoyl-acp  (cytosol)
   Genes: smc02522 or smc00778 or smc00264 or smb20871 or sma1629 or sma1398 or smc02037 or smc00372 or smc01157 or smc00136 or smc01571 or sma2019 or smc00572 or smc04391 or smc02041 or smb21474 or sma2165 or sma1367 or smb20210 or smc01991 or sma1629 or smc00268 or smc00880

17. Octanoyl-[acyl-carrier protein]:malonyl-[acyl-carrier-protein], EC 2.3.1.179, 2.3.1.180, 2.3.1.41
   H+ + Malonyl-acyl-carrierprotein- + Octanoyl-ACP -> CO2 + ACP + 3-oxodecanoyl-acp  (cytosol)
   Genes: (smc01785 and (smc00574 or smc04273 or smc04275)) or smc00327

18. (3R)-3-Hydroxydecanoyl-[acyl-carrier-protein]:NADP+ oxidoreductase, EC 1.1.1.100, 2.3.1.85, 2.3.1.86
   NADP + (R)-3-Hydroxydecanoyl-[acyl-carrier protein] <-> H+ + NADPH + 3-oxodecanoyl-acp  (cytosol)
   Genes: smc02522 or smc00778 or smc00264 or smb20871 or sma1629 or sma1398 or smc02037 or smc00372 or smc01157 or smc00136 or smc01571 or sma2019 or smc00572 or smc04391 or smc02041 or smb21474 or sma2165 or sma1367 or smb20210 or smc01991 or sma1629 or smc00268 or smc00880

19. Hexanoyl-[acyl-carrier protein]:malonyl-CoA, EC 1.3.1.9, 2.3.1.86
   H+ + NADH + (2E)-Hexenoyl-[acp] -> NAD + Hexanoyl-ACP  (cytosol)
   Genes: smc00005 or smc00326

20. (3R)-3-Hydroxypalmitoyl-[acyl-carrier-protein] hydro-lyase, EC 2.3.1.85, 2.3.1.86, 4.2.1.59
   HMA <-> H2O + (2E)-Tetradecenoyl-[acp]  (cytosol)
   Genes: smc02092 or smc00328

21. Tetradecanoyl-[acyl-carrier protein]:malonyl-CoA, EC 1.3.1.10, 2.3.1.85
   NADP + Myristoyl-ACP <-> H+ + NADPH + (2E)-Tetradecenoyl-[acp]  (cytosol)
   Genes: smb20493

22. Tetradecanoyl-[acyl-carrier protein]:malonyl-CoA, EC 1.3.1.9, 2.3.1.86
   H+ + NADH + (2E)-Tetradecenoyl-[acp] -> NAD + Myristoyl-ACP  (cytosol)
   Genes: smc00005 or smc00326

23. (3R)-3-Hydroxybutanoyl-[acyl-carrier-protein] hydro-lyase, EC 2.3.1.85, 2.3.1.86, 4.2.1.58
   (R)-3-Hydroxyoctanoyl-[acyl-carrier protein] <-> H2O + (2E)-Octenoyl-[acp]  (cytosol)
   Genes: smc00328 or smc02092

24. Octanoyl-[acyl-carrier protein]:malonyl-CoA, EC 1.3.1.9, 2.3.1.86
   H+ + NADH + (2E)-Octenoyl-[acp] -> NAD + Octanoyl-ACP  (cytosol)
   Genes: smc00005 or smc00326

25. Octanoyl-[acyl-carrier protein]:malonyl-CoA, EC 1.3.1.10, 1.3.1.39, 2.3.1.85
   H+ + NADPH + (2E)-Octenoyl-[acp] -> NADP + Octanoyl-ACP  (cytosol)
   Genes: smb20493

26. (3R)-3-Hydroxybutanoyl-[acyl-carrier-protein] hydro-lyase, EC 4.2.1.58
   (R)-3-Hydroxybutanoyl-[acyl-carrier protein] <-> H2O + But-2-enoyl-[acyl-carrier protein]  (cytosol)
   Genes: smc02092 or smc00328

27. Butyryl-[acyl-carrier protein]:malonyl-CoA, EC 1.3.1.9, 2.3.1.86
   H+ + NADH + But-2-enoyl-[acyl-carrier protein] -> NAD + Butyryl-ACP  (cytosol)
   Genes: smc00005 or smc00326

28. Butyryl-[acyl-carrier protein]:malonyl-CoA, EC 1.3.1.10
   H+ + NADPH + But-2-enoyl-[acyl-carrier protein] -> NADP + Butyryl-ACP  (cytosol)
   Genes: smb20493

29. (3R)-3-Hydroxybutanoyl-[acyl-carrier-protein] hydro-lyase, EC 2.3.1.85, 2.3.1.86, 4.2.1.58
   (R)-3-Hydroxydecanoyl-[acyl-carrier protein] <-> H2O + (2E)-Decenoyl-[acp]  (cytosol)
   Genes: smc00328 or smc02092

30. Decanoyl-[acyl-carrier protein]:malonyl-CoA, EC 1.3.1.10, 2.3.1.85
   H+ + NADPH + (2E)-Decenoyl-[acp] -> NADP + Decanoyl-ACP  (cytosol)
   Genes: smb20493

31. Decanoyl-[acyl-carrier protein]:malonyl-CoA, EC 1.3.1.9, 2.3.1.86
   H+ + NADH + (2E)-Decenoyl-[acp] -> NAD + Decanoyl-ACP  (cytosol)
   Genes: smc00005 or smc00326

32. Palmitate:CoA ligase (AMP-forming), EC 6.2.1.3
   H+ + ATP + CoA + Palmitate -> PPi + AMP + Palmitoyl-CoA  (cytosol)
   Genes: smc00592 or smc02162 or smc00965 or smc00261

33. (3R)-3-Hydroxypalmitoyl-[acyl-carrier-protein] hydro-lyase, EC 2.3.1.85, 2.3.1.86, 4.2.1.61
   R-3-hydroxypalmitoyl-acyl-carrierprotein- <-> H2O + (2E)-Hexadecenoyl-[acp]  (cytosol)
   Genes: smc00328 or smc02092

34. Hexadecanoyl-[acyl-carrier protein]:malonyl-CoA, EC 1.3.1.9, 2.3.1.86
   H+ + NADH + (2E)-Hexadecenoyl-[acp] -> NAD + hexadecanoyl-acp  (cytosol)
   Genes: smc00005 or smc00326

35. Hexadecanoyl-[acyl-carrier protein:malonyl-CoA, EC 1.3.1.10, 2.3.1.85
   H+ + NADPH + (2E)-Hexadecenoyl-[acp] -> NADP + hexadecanoyl-acp  (cytosol)
   Genes: smb20493

36. (3R)-3-Hydroxybutanoyl-[acyl-carrier-protein] hydro-lyase, EC 2.3.1.85, 2.3.1.86, 4.2.1.58
   D-3-Hydroxydodecanoyl-[acp] <-> H2O + (2E)-Dodecenoyl-[acp]  (cytosol)
   Genes: smc02092 or smc00328

37. Dodecanoyl-[acyl-carrier protein]:malonyl-CoA, EC 1.3.1.9, 2.3.1.86
   H+ + NADH + (2E)-Dodecenoyl-[acp] -> NAD + Dodecanoyl-ACP  (cytosol)
   Genes: smc00005 or smc00326

38. Dodecanoyl-[acyl-carrier protein]: malonyl-CoA, EC 1.3.1.10, 1.3.1.39, 2.3.1.85
   H+ + NADPH + (2E)-Dodecenoyl-[acp] -> NADP + Dodecanoyl-ACP  (cytosol)
   Genes: smb20493

Genes: smc02092, smc00328, smc00005, smc00326, smc02522, smc00778, smc00264, smb20871, sma1629, sma1398, smc02037, smc00372, smc01157, smc00136, smc01571, sma2019, smc00572, smc04391, smc02041, smb21474, sma2165, sma1367, smb20210, smc01991, smc00268, smc00880, smc01785, smc00574, smc04273, smc04275, smc00327, smb20493, smc00592, smc02162, smc00965, smc00261, smc00571